One subsystem of ModelinRefCondition_dhf_c (bgoli/cbmpy-dev), a genome-scale metabolic model of an organism or community that the file does not name: 22 reactions.
The model file names no subsystems; reactions are grouped by the subsystem or pathway that their identifiers have in BiGG, VMH, KEGG or MetaCyc, so a group may be only a fragment of its pathway.

1. Glucokinase
   ATP + D-Glucose → ADP + H+ + D-Glucose 6-phosphate  (cytosol)

2. enolase, EC 4.2.1.11
   D-Glycerate 2-phosphate ⇌ H2O + Phosphoenolpyruvate  (cytosol)

3. pyruvate kinase, EC 2.7.1.40
   ADP + H+ + Phosphoenolpyruvate → ATP + Pyruvate  (cytosol)

4. pyruvate dehydrogenase, EC 1.2.1, 1.2.1.51, 1.2.4.1
   NAD+ + CoA + Pyruvate → NADH + CO2 + Acetyl-CoA  (cytosol)

5. phosphoenolpyruvate synthase, EC 2.7.9.2
   ATP + H2O + Pyruvate → 2 H+ + Phosphate + AMP + Phosphoenolpyruvate  (cytosol)

6. Pyruvate-ferredoxin oxidoreductase, EC 1.2.7.1, 1.2.7.11
   CoA + Pyruvate + 2 Oxidized ferredoxin → H+ + CO2 + Acetyl-CoA + 2 Reduced ferredoxin  (cytosol)

7. phosphoglycerate mutase, EC 5.4.2.1, 5.4.2.11, 5.4.2.12
   D-Glycerate 2-phosphate ⇌ 3-Phospho-D-glycerate  (cytosol)

8. phosphoglycerate kinase, EC 2.7.2.3
   ATP + 3-Phospho-D-glycerate ⇌ ADP + 3-Phospho-D-glyceroyl phosphate  (cytosol)

9. glyceraldehyde-3-phosphate dehydrogenase (NAD(P)+) (phosphorylating), EC 1.2.1.13, 1.2.1.59
   H+ + NADPH + 3-Phospho-D-glyceroyl phosphate → NADP+ + Phosphate + Glyceraldehyde 3-phosphate  (cytosol)

10. triose-phosphate isomerase, EC 5.3.1.1
   Dihydroxyacetone phosphate ⇌ Glyceraldehyde 3-phosphate  (cytosol)

11. fructose-bisphosphate aldolase, EC 4.1.2.13
   D-Fructose 1,6-bisphosphate ⇌ Glyceraldehyde 3-phosphate + Dihydroxyacetone phosphate  (cytosol)

12. Diphosphoglyceromutase, EC 5.4.2.4
   3-Phospho-D-glyceroyl phosphate ⇌ H+ + 2,3-Disphospho-D-glycerate  (cytosol)

13. hexokinase (D-glucose_ATP), EC 2.7.1.1, 2.7.1.2
   ATP + D-Glucose → ADP + D-Glucose 6-phosphate + H+  (cytosol)

14. Glucose-6-phosphate isomerase, EC 5.3.1.9
   D-Glucose 6-phosphate ⇌ D-Fructose 6-phosphate  (cytosol)

15. Phosphofructokinase, EC 2.7.1.11
   ATP + D-Fructose 6-phosphate → ADP + H+ + D-Fructose 1,6-bisphosphate  (cytosol)

16. fructose-bisphosphatase, EC 3.1.3.11
   H2O + D-Fructose 1,6-bisphosphate → Phosphate + D-Fructose 6-phosphate  (cytosol)

17. alcohol dehydrogenase (ethanol, NADP), EC 1.1.1.1, 1.1.1.184, 1.1.1.2
   NADP+ + Ethanol ⇌ H+ + NADPH + Acetaldehyde  (cytosol)

18. glycogen phosphorylase
   Phosphate + Glycogen → D-Glucose 1-phosphate  (cytosol)

19. glucose-1-phosphate adenylyltransferase, EC 2.7.7.27
   ATP + H+ + D-Glucose 1-phosphate → Diphosphate + ADPglucose  (cytosol)

20. glycogen synthase (ADPGlc), EC 2.4.1.21
   ADPglucose → ADP + H+ + Glycogen  (cytosol)

21. 1,4-alpha-glucan branching enzyme (glycogen -> bglycogen), EC 2.4.1.18
   Glycogen → branching glycogen  (cytosol)

22. glycogen phosphorylase, EC 2.4.1.1
   Phosphate + branching glycogen → D-Glucose 1-phosphate  (cytosol)

Subsystem: Glycolysis / Gluconeogenesis